Histidine metabolism in Bacillus cereus VDM034
Subsystem of AGORA2 Bacillus cereus VDM034, a genome-scale metabolic model of Bacillus cereus VDM034, version 2.01. It holds 20 reactions and 37 genes.

reaction | equation | compartment | EC | gene rule | PMID
4-imidazolone-5-propanoate:oxygen oxidoreductase | Hydrogen peroxide + Hydantoin-5-propionate <-> 4-Imidazolone-5-propanoate + Water + O2 | cytosol | - | WP_002190371.1 | -
Imidazolonepropionase | 4-Imidazolone-5-propanoate + Water -> N-Formimidoyl-L-glutamate + proton | cytosol | 3.5.2.7 | (WP_002190400.1 or IKO_RS14430) or (WP_002191546.1 or IKO_RS26100 or WP_002029355.1 or IKO_RS24590) | -
formimidoylglutamase | N-Formimidoyl-L-glutamate + Water + proton -> Formamide + L-glutamate | cytosol | 3.5.3.8 | IKO_RS14425 or IKO_RS26805 | -
Histidinol-phosphate aminotransferase (EC 2.6.1.9) | 2-Oxoglutarate + L-Histidinol phosphate <-> L-glutamate + 3-(Imidazol-4-yl)-2-oxopropyl phosphate | cytosol | 2.6.1.9 | 1053248.3.1028_9.peg or 1053248.3.2383_9.peg | -
ATP phosphoribosyltransferase | ATP + 5-Phospho-alpha-D-ribose 1-diphosphate -> Diphosphate + 1-(5-Phosphoribosyl)-ATP | cytosol | 2.4.2.17 | 1053248.3.910_2.peg or 1053248.3.911_1.peg | -
phosphoribosyl-ATP pyrophosphatase | Water + 1-(5-Phosphoribosyl)-ATP -> proton + Diphosphate + 1-(5-Phosphoribosyl)-AMP | cytosol | 3.6.1.31 | 1053248.3.918_4.peg | -
phosphoribosyl-AMP cyclohydrolase | Water + 1-(5-Phosphoribosyl)-AMP -> 1-(5-Phosphoribosyl)-5-[(5-phosphoribosylamino)methylideneamino]imidazole-4-carboxamide | cytosol | 3.5.4.19 | 1053248.3.917_5.peg | -
1-(5-phosphoribosyl)-5-[(5-phosphoribosylamino)methylideneamino)imidazole-4-carboxamide isomerase | 1-(5-Phosphoribosyl)-5-[(5-phosphoribosylamino)methylideneamino]imidazole-4-carboxamide <-> 5-[(5-phospho-1-deoxyribulos-1-ylamino)methylideneamino]-1-(5-phosphoribosyl)imidazole-4-carboxamide | cytosol | 5.3.1.16 | 1053248.3.915_6.peg | -
Imidazole-glycerol-3-phosphate synthase | L-glutamine + 5-[(5-phospho-1-deoxyribulos-1-ylamino)methylideneamino]-1-(5-phosphoribosyl)imidazole-4-carboxamide -> 5-Amino-1-(5-Phospho-D-ribosyl)imidazole-4-carboxamide + D-erythro-1-(Imidazol-4-yl)glycerol 3-phosphate + L-glutamate + proton | cytosol | 2.4.2.- | 1053248.3.914_7.peg | -
imidazoleglycerol-phosphate dehydratase | D-erythro-1-(Imidazol-4-yl)glycerol 3-phosphate -> Water + 3-(Imidazol-4-yl)-2-oxopropyl phosphate | cytosol | 4.2.1.19 | 1053248.3.913_8.peg | -
histidinol-phosphatase | Water + L-Histidinol phosphate -> L-Histidinol + hydrogenphosphate | cytosol | 3.1.3.15 | 1053248.3.1649_14.peg or 1053248.3.919_11.peg | -
histidinol dehydrogenase | Water + L-Histidinol + 2 Nicotinamide adenine dinucleotide -> 3 proton + L-histidine + 2 Nicotinamide adenine dinucleotide - reduced | cytosol | 1.1.1.23 | 1053248.3.912_15.peg | -
Formation of Methyl-Histidine | S-Adenosyl-L-methionine + L-histidine <-> 3-Methylhistidine + S-Adenosyl-L-homocysteine + proton | cytosol | - | IKO_RS03470 or WP_002186420.1 | -
Histidase | L-histidine -> Ammonium + Urocanate | cytosol | 4.3.1.3 | IKO_RS14440 or WP_002190402.1 | -
Urocanase | Water + Urocanate -> 4-Imidazolone-5-propanoate | cytosol | 4.2.1.49 | IKO_RS14435 or WP_002033512.1 | -
L-histidinol:NAD+ oxidoreductase | L-Histidinol + Nicotinamide adenine dinucleotide <-> proton + L-Histidinal + Nicotinamide adenine dinucleotide - reduced | cytosol | - | (IKO_RS04530 or WP_002188917.1 or WP_002011605.1) or (WP_002011605.1 or IKO_RS04530 or WP_002188917.1) | -
L-histidinal:NAD+ oxidoreductase | Water + L-Histidinal + Nicotinamide adenine dinucleotide -> 2 proton + L-histidine + Nicotinamide adenine dinucleotide - reduced | cytosol | - | (IKO_RS04530 or WP_002188917.1 or WP_002011605.1) or (WP_002011605.1 or WP_002188917.1 or IKO_RS04530) | -
Imidazole Acetaldeyde Dehydrogenase | Water + imidazole-4-acetaldehyde + Nicotinamide adenine dinucleotide -> 2 proton + imidazol-4-ylacetate + Nicotinamide adenine dinucleotide - reduced | cytosol | 1.2.1.3 | WP_002189515.1 or WP_002188853.1 or IKO_RS03910 or IKO_RS13610 or IKO_RS14040 | -
iad[c] amidohydrolase | Water + Indole-3-acetamide -> indole-3-acetate + Ammonium | cytosol | 3.5.1.4 | IKO_RS16350 | -
N-Formyl-L-aspartate amidohydrolase | Water + N-Formyl-L-aspartate <-> L-aspartate + Formate | cytosol | - | IKO_RS08170 | -